Sulfur metabolism in Saccharomyces cerevisiae S288C
Subsystem of Model Exported from COBRA Toolbox (hongzhonglu/yeast_GEM_multi_omics_analysis), a genome-scale metabolic model of Saccharomyces cerevisiae S288C. It holds 12 reactions and 11 genes.

reaction | equation | compartment | EC | gene rule | PMID
r_4326: thiosulfate:cyanide sulfurtranserase | hydrogen cyanide + thiosulfate <=> 2 H+ + sulphite + thiocyanate | cytoplasm | - | TUM1 or RDL1 or RDL2 | -
r_4354: hypotaurine:NAD+ oxidoreductase | H2O + NAD + hypotaurine => H+ + NADH + taurine | cytoplasm | - | - | -
r_4432: FMNH2-dependent alkanesulfonate monooxygenase | FMNH2 + oxygen + 2-hydroxyethane-1-sulfonate => FMN + glycolaldehyde + 2 H+ + H2O + sulphite | cytoplasm | - | - | -
r_1027: sulfite reductase (NADPH2) | 4 H+ + 3 NADPH + sulphite => 3 H2O + hydrogen sulfide + 3 NADP(+) | cytoplasm | - | MET10 and MET5 | -
r_4481: Hydrogen sulfide oxidation | hydrogen sulfide + 2 oxygen => H+ + sulphate | cytoplasm | - | - | -
r_1026: sulfate adenylyltransferase (ADP) | ADP + H+ + sulphate => 5'-adenylyl sulfate + phosphate | cytoplasm | - | APA1 | -
r_0154: adenylyl-sulfate kinase | 5'-adenylyl sulfate + ATP => 3'-phospho-5'-adenylyl sulfate + ADP + H+ | cytoplasm | - | MET14 | -
r_0883: phosphoadenylyl-sulfate reductase (thioredoxin) | 3'-phospho-5'-adenylyl sulfate + TRX1 => adenosine 3',5'-bismonophosphate + H+ + sulphite + TRX1 disulphide | cytoplasm | - | (TRX2 and MET16) or (TRX1 and MET16) | -
r_0032: 3',5'-bisphosphate nucleotidase | adenosine 3',5'-bismonophosphate + H2O => AMP + phosphate | cytoplasm | - | MET22 | -
r_4703: 3-mercaptopyruvate sulfurtransferase | TRX1 + 3-mercaptopyruvate <=> hydrogen sulfide + pyruvate + TRX1 disulphide | cytoplasm | - | TUM1 | -
r_4707: trithionate thiosulfohydrolase | H2O + trithionate <=> sulphate + thiosulfate | cytoplasm | - | - | -
r_4702: L-cysteine:2-oxoglutarate aminotransferase | 2-oxoglutarate + L-cysteine <=> L-glutamate + 3-mercaptopyruvate | cytoplasm | - | - | -